Organism: Mus musculus
Category: Metabolic
Propagated by homology from PW025527

Description
A triglyceride (TG, triacylglycerol, TAG, or triacylglyceride) is an ester derived from glycerol and three fatty acids. Triglycerides are the main constituents of body fat in humans and other animals, as well as vegetable fat. They are also present in the blood to enable the bidirectional transference of adipose fat and blood glucose from the liver, and are a major component of human skin oils. (Wikipedia) De novo biosynthesis of triglycerides is also known as the phosphatidic acid pathway, and it is mainly associated with the liver and adipose tissue. All membrane-localized enzymes are coloured dark green in the image. First, dihydroxyacetone phosphate (or glycerone phosphate) from glycolysis is used by the cytosolic enzyme glycerol-3-phosphate dehydrogenase [NAD(+)] to synthesize sn-glycerol 3-phosphate. Second, the mitochondrial outer membrane enzyme glycerol-3-phosphate acyltransferase esterifies an acyl-group to the sn-1 position of sn-glycerol 3-phosphate to form 1-acyl-sn-glycerol 3-phosphate (lysophosphatidic acid or LPA). The next three steps are localized to the endoplasmic reticulum membrane. The enzyme 1-acyl-sn-glycerol-3-phosphate acyltransferase converts LPA into phosphatidic acid (1,2-diacyl-sn-glycerol 3-phosphate) by esterifying an acyl-group to the sn-2 position of the glycerol backbone. Next, magnesium-dependent phosphatidate phosphatase catalyzes the conversion of phosphatidic acid into diacylglycerol. Last, the enzyme diacylglycerol O-acyltransferase synthesizes triacylglycerol from diacylglycerol and a fatty acyl-CoA.

Reactions among these elements
1. Dihydroxyacetone phosphate + NADH => Glycerol 3-phosphate + NAD; catalysed by Glycerol-3-phosphate dehydrogenase [NAD(+)], cytoplasmic (Gpd1)
2. γ-Linolenoyl-CoA + Glycerol 3-phosphate => Coenzyme A + LysoPA(18:3(6Z,9Z,12Z)/0:0); catalysed by Glycerol-3-phosphate acyltransferase (Gpam)
3. LysoPA(18:3(6Z,9Z,12Z)/0:0) + Osbondoyl-CoA => Coenzyme A + PA(18:3(6Z,9Z,12Z)/22:5(4Z,7Z,10Z,13Z,16Z)); catalysed by 1-Acyl-sn-glycerol-3-phosphate acyltransferase (Agpat2)
4. PA(18:3(6Z,9Z,12Z)/22:5(4Z,7Z,10Z,13Z,16Z)) + Water => DG(18:3(6Z,9Z,12Z)/22:5(4Z,7Z,10Z,13Z,16Z)/0:0) + Phosphate; catalysed by Phosphatidate phosphatase (Lpin1)
5. DG(18:3(6Z,9Z,12Z)/22:5(4Z,7Z,10Z,13Z,16Z)/0:0) + Eicosapentaenoyl-CoA => TG(18:3(6Z,9Z,12Z)/22:5(4Z,7Z,10Z,13Z,16Z)/20:5(5Z,8Z,11Z,14Z,17Z)) + Coenzyme A; catalysed by Diacylglycerol O-acyltransferase

Proteins
Glycerol-3-phosphate dehydrogenase [NAD(+)], cytoplasmic (Gpd1, P13707); Glycerol-3-phosphate dehydrogenase [NAD(+)], cytoplasmic (Gpd1, Q5DTS5); Glycerol-3-phosphate acyltransferase; 1-acyl-sn-glycerol-3-phosphate acyltransferase

Genes in the diagram
Gpam, Agpat1, Lpin1, Dgat1

Metabolites
Coenzyme A; DG(18:3(6Z,9Z,12Z)/22:5(4Z,7Z,10Z,13Z,16Z)/0:0); Dihydroxyacetone phosphate; Eicosapentaenoyl-CoA; Glycerol 3-phosphate; Hydrogen Ion; LysoPA(18:3(6Z,9Z,12Z)/0:0); NAD; NADH; Osbondoyl-CoA; PA(18:3(6Z,9Z,12Z)/22:5(4Z,7Z,10Z,13Z,16Z)); Phosphate; TG(18:3(6Z,9Z,12Z)/22:5(4Z,7Z,10Z,13Z,16Z)/20:5(5Z,8Z,11Z,14Z,17Z)); Water; γ-Linolenoyl-CoA

Pathway: De Novo Triacylglycerol Biosynthesis TG(18:3(6Z,9Z,12Z)/22:5(4Z,7Z,10Z,13Z,16Z)/20:5(5Z,8Z,11Z,14Z,17Z)) (PW139489)